# Pinene, camphor and geraniol degradation - Neorhizobium sp. NCHU2750
KEGG pathway nen00907
Organism: Neorhizobium sp. NCHU2750 (Prokaryotes > Bacteria > Alphaproteobacteria > Neorhizobium)
The steps and any description are KEGG's general ones. This genome's genes are matched to them by orthology.
Class: Metabolism > Metabolism of terpenoids and polyketides

Reactions
  (2E)-5-Methylhexa-2,4-dienoyl-CoA => 3-Hydroxy-5-methylhex-4-enoyl-CoA. (2E)-5-Methylhexa-2,4-dienoyl-CoA + H2O <=> 3-Hydroxy-5-methylhex-4-enoyl-CoA (R08093, EC 4.2.1.17). Catalysed by enoyl-CoA hydratase: paaF (NCHU2750_41130); 3-hydroxyacyl-CoA dehydrogenase / enoyl-CoA hydratase / 3-hydroxybutyryl-CoA epimerase: fadJ (NCHU2750_01420).
  3-Hydroxy-5-methylhex-4-enoyl-CoA => 5-Methyl-3-oxo-4-hexenoyl-CoA. 3-Hydroxy-5-methylhex-4-enoyl-CoA + NAD+ <=> 5-Methyl-3-oxo-4-hexenoyl-CoA + NADH + H+ (R08094, EC 1.1.1.35). Catalysed by 3-hydroxyacyl-CoA dehydrogenase / enoyl-CoA hydratase / 3-hydroxybutyryl-CoA epimerase: fadJ.
  cis-2-Methyl-5-isopropylhexa-2,5-dienoyl-CoA => 3-Hydroxy-2,6-dimethyl-5-methylene-heptanoyl-CoA. cis-2-Methyl-5-isopropylhexa-2,5-dienoyl-CoA + H2O <=> 3-Hydroxy-2,6-dimethyl-5-methylene-heptanoyl-CoA (R06411, EC 4.2.1.17). Catalysed by enoyl-CoA hydratase: paaF; 3-hydroxyacyl-CoA dehydrogenase / enoyl-CoA hydratase / 3-hydroxybutyryl-CoA epimerase: fadJ.
  trans-2-Methyl-5-isopropylhexa-2,5-dienoyl-CoA => 3-Hydroxy-2,6-dimethyl-5-methylene-heptanoyl-CoA. trans-2-Methyl-5-isopropylhexa-2,5-dienoyl-CoA + H2O <=> 3-Hydroxy-2,6-dimethyl-5-methylene-heptanoyl-CoA (R06412, EC 4.2.1.17). Catalysed by enoyl-CoA hydratase: paaF; 3-hydroxyacyl-CoA dehydrogenase / enoyl-CoA hydratase / 3-hydroxybutyryl-CoA epimerase: fadJ.
